One subsystem of 28135.5 (emmamglass/Bacterial_Pathogens_GENRE_Database), a genome-scale metabolic model of Segatella oris: 4 reactions and 9 genes.
The model file names no subsystems; reactions are grouped by the subsystem or pathway that their identifiers have in BiGG, VMH, KEGG or MetaCyc, so a group may be only a fragment of its pathway.
The model names genes by KEGG entries, such as caba:SBC2_75270. These are probably homologs, not this organism's own genes.

1. Complex_II, EC 1.3.5.1
   Succinate + Q <=> Fumarate + QH2  (cytosol)
   Genes: caba:SBC2_75270 or poc:NCTC13071_00503 or poc:NCTC13071_00506 or aoe:Clos_0588 or poc:NCTC13071_00505

2. Fumarate Hydratase, EC 4.2.1.2
   L-Malate <=> H2O + Fumarate  (cytosol)
   Genes: poc:NCTC13071_02228

3. Pyruvic Carboxylase, EC 6.4.1.1
   ATP + Pyruvate + H2CO3 => ADP + Phosphate + Oxaloacetate + H+  (cytosol)
   Genes: acou:A5CBH24_22560 or poc:NCTC13071_00919

4. Malate Dehydrogenase (Nad), EC 1.1.1.299, 1.1.1.37
   NAD + L-Malate <=> NADH + Oxaloacetate + H+  (cytosol)
   Genes: poc:NCTC13071_00263

Subsystem: Citrate cycle (TCA cycle)